Galactose metabolism in Lactobacillus gasseri
Subsystem of Lactobacillus gasseri strain AL5 (Tjmoutinho/Lactobacillus), a genome-scale metabolic model of Lactobacillus gasseri. It holds 17 reactions and 22 genes.
The model file names no subsystems; reactions are grouped by the subsystem or pathway that their identifiers have in BiGG, VMH, KEGG or MetaCyc, so a group may be only a fragment of its pathway.

1. D-Galactonate hydro-lyase, EC 4.2.1.6
   D-Galactonate → H2O + 2-Dehydro-3-deoxy-D-galactonate  (cytosol)
   Genes: 1596__SBML_DOT2SBML_DOT__peg_._1171 or 1596__SBML_DOT2SBML_DOT__peg_._1171

2. UDPglucose 4-epimerase, EC 5.1.3.2
   UDP-glucose ⇌ UDP-galactose  (cytosol)
   Genes: 1596__SBML_DOT2SBML_DOT__peg_._1488 or 1596__SBML_DOT2SBML_DOT__peg_._1489 or 1596__SBML_DOT2SBML_DOT__peg_._1705 or 1596__SBML_DOT2SBML_DOT__peg_._1706 or 1596__SBML_DOT2SBML_DOT__peg_._1707

3. UDP-D-galactopyranose furanomutase, EC 5.4.99.9
   UDP-galactose ⇌ UDP-D-galacto-1,4-furanose  (cytosol)
   Genes: 1596__SBML_DOT2SBML_DOT__peg_._1309

4. UTP:alpha-D-galactose-1-phosphate uridylyltransferase, EC 2.7.7.10
   UTP + D-Galactose 1-phosphate ⇌ PPi + UDP-galactose  (cytosol)
   Genes: 1596__SBML_DOT2SBML_DOT__peg_._1485 or 1596__SBML_DOT2SBML_DOT__peg_._1822

5. a-galactosidase (stachyose), EC 3.2.1.22
   H2O + Stachyose → Galactose + Melitose  (cytosol)
   Genes: 1596__SBML_DOT2SBML_DOT__peg_._381

6. melibiose galactohydrolase, EC 3.2.1.22
   H2O + Melibiose ⇌ D-Glucose + Galactose  (cytosol)
   Genes: 1596__SBML_DOT2SBML_DOT__peg_._381

7. ATP:D-galactose 1-phosphotransferase, EC 2.7.1.6
   ATP + Galactose ⇌ ADP + H+ + D-Galactose 1-phosphate  (cytosol)
   Genes: 1596__SBML_DOT2SBML_DOT__peg_._1486

8. Raffinose galactohydrolase, EC 3.2.1.22
   H2O + Melitose → Sucrose + Galactose  (cytosol)
   Genes: 1596__SBML_DOT2SBML_DOT__peg_._381

9. sucrose glucohydrolase, EC 3.2.1.10, 3.2.1.20, 3.2.1.48
   H2O + Sucrose → D-Glucose + D-Fructose  (cytosol)
   Genes: 1596__SBML_DOT2SBML_DOT__peg_._338 or 1596__SBML_DOT2SBML_DOT__peg_._82

10. Lactose 6-phosphate 6-phosphogalactohydrolase, EC 3.2.1.85
   H2O + Lactose-6-phosphate → beta-D-Glucose + 6-Phospho-D-galactose  (cytosol)
   Genes: 1596__SBML_DOT2SBML_DOT__peg_._628

11. D-Galactose 6-phosphate ketol-isomerase, EC 5.3.1.26
   6-Phospho-D-galactose ⇌ D-Tagatose 6-phosphate  (cytosol)
   Genes: 1596__SBML_DOT2SBML_DOT__peg_._618 or 1596__SBML_DOT2SBML_DOT__peg_._619

12. UTP:D-Tagatose 6-phosphate 1-phosphotransferase, EC 2.7.1.11
   UTP + D-Tagatose 6-phosphate ⇌ UDP + H+ + D-Tagatose 1,6-biphosphate  (cytosol)
   Genes: 1596__SBML_DOT2SBML_DOT__peg_._79 or 1596__SBML_DOT2SBML_DOT__peg_._80

13. CTP:D-Tagatose 6-phosphate 1-phosphotransferase, EC 2.7.1.11
   CTP + D-Tagatose 6-phosphate ⇌ H+ + CDP + D-Tagatose 1,6-biphosphate  (cytosol)
   Genes: 1596__SBML_DOT2SBML_DOT__peg_._79 or 1596__SBML_DOT2SBML_DOT__peg_._80

14. ATP:D-tagatose-6-phosphate 1-phosphotransferase, EC 2.7.1.11, 2.7.1.144, 2.7.1.56
   ATP + D-Tagatose 6-phosphate ⇌ ADP + H+ + D-Tagatose 1,6-biphosphate  (cytosol)
   Genes: (1596__SBML_DOT2SBML_DOT__peg_._1781 and 1596__SBML_DOT2SBML_DOT__peg_._270) or 1596__SBML_DOT2SBML_DOT__peg_._1253 or (1596__SBML_DOT2SBML_DOT__peg_._79 or 1596__SBML_DOT2SBML_DOT__peg_._80) or 1596__SBML_DOT2SBML_DOT__peg_._1486

15. ITP:D-Tagatose 6-phosphate 1-phosphotransferase, EC 2.7.1.11
   ITP + D-Tagatose 6-phosphate ⇌ H+ + IDP + D-Tagatose 1,6-biphosphate  (cytosol)
   Genes: 1596__SBML_DOT2SBML_DOT__peg_._79 or 1596__SBML_DOT2SBML_DOT__peg_._80

16. D-tagatose 1,6-bisphosphate D-glyceraldehyde-3-phosphate-lyase (glycerone-phosphate-forming), EC 4.1.2.40
   D-Tagatose 1,6-biphosphate ⇌ Glycerone-phosphate + Glyceraldehyde3-phosphate  (cytosol)
   Genes: 1596__SBML_DOT2SBML_DOT__peg_._267

17. rxn03838, EC 3.2.1.22
   H2O + Manninotriose → Galactose + Melibiose  (cytosol)
   Genes: 1596__SBML_DOT2SBML_DOT__peg_._381

Genes: 1596__SBML_DOT2SBML_DOT__peg_._79, 1596__SBML_DOT2SBML_DOT__peg_._80, 1596__SBML_DOT2SBML_DOT__peg_._1781, 1596__SBML_DOT2SBML_DOT__peg_._270, 1596__SBML_DOT2SBML_DOT__peg_._1253, 1596__SBML_DOT2SBML_DOT__peg_._1486, 1596__SBML_DOT2SBML_DOT__peg_._1171, 1596__SBML_DOT2SBML_DOT__peg_._1488, 1596__SBML_DOT2SBML_DOT__peg_._1489, 1596__SBML_DOT2SBML_DOT__peg_._1705, 1596__SBML_DOT2SBML_DOT__peg_._1706, 1596__SBML_DOT2SBML_DOT__peg_._1707, 1596__SBML_DOT2SBML_DOT__peg_._267, 1596__SBML_DOT2SBML_DOT__peg_._338, 1596__SBML_DOT2SBML_DOT__peg_._82, 1596__SBML_DOT2SBML_DOT__peg_._1309, 1596__SBML_DOT2SBML_DOT__peg_._618, 1596__SBML_DOT2SBML_DOT__peg_._619, 1596__SBML_DOT2SBML_DOT__peg_._381, 1596__SBML_DOT2SBML_DOT__peg_._1485, 1596__SBML_DOT2SBML_DOT__peg_._1822, 1596__SBML_DOT2SBML_DOT__peg_._628